One subsystem of AGORA2 Staphylococcus aureus M1531, a genome-scale metabolic model of Staphylococcus aureus M1531, version 2.01: 10 reactions and 9 genes.

1. 5aizc decarboxylase, EC 4.1.1.21
   5-amino-1-(5-phospho-D-ribosyl)imidazole-4-carboxylate + proton => 5-amino-1-(5-phospho-D-ribosyl)imidazole + Carbon dioxide  (cytosol)
   Genes: (UEG_RS08235 and UEG_RS08230) or UEG_RS08235 or UEG_RS08230
   MetaNetX MNXR81638

2. adenosine hydrolase, EC 3.2.2.8
   Adenosine + Water => Adenine + D-ribose  (cytosol)
   Genes: UEG_RS04615
   MetaNetX MNXR68287

3. Purine-Nucleoside Phosphorylase (Deoxyadenosine), EC 2.4.2.1
   2-deoxyadenosine + hydrogenphosphate <=> 2-Deoxy-D-ribose 1-phosphate + Adenine  (cytosol)
   Genes: UEG_RS13535 or UEG_RS04090
   Rhea 27745; KEGG R02557; MetaNetX MNXR103344

4. Purine-Nucleoside Phosphorylase (Deoxyguanosine), EC 2.4.2.1, 2.4.2.4
   Deoxyguanosine + hydrogenphosphate <=> 2-Deoxy-D-ribose 1-phosphate + Guanine  (cytosol)
   Genes: UEG_RS04090 or UEG_RS13535
   Rhea 27741; KEGG R01969; MetaNetX MNXR103346

5. Purine-Nucleoside Phosphorylase (Deoxyinosine), EC 2.4.2.1, 2.4.2.4
   Deoxyinosine + hydrogenphosphate <=> 2-Deoxy-D-ribose 1-phosphate + Hypoxanthine  (cytosol)
   Genes: UEG_RS13535 or UEG_RS04090
   Rhea 27753; KEGG R02748; MetaNetX MNXR103348

6. Purine-Nucleoside Phosphorylase (Inosine), EC 2.4.2.1, 2.4.2.15
   Inosine + hydrogenphosphate <=> Hypoxanthine + alpha-D-Ribose 1-phosphate  (cytosol)
   Genes: UEG_RS13535 or UEG_RS04090
   Rhea 27649; KEGG R01863; MetaNetX MNXR103347

7. Purine-Nucleoside Phosphorylase (Guanosine), EC 2.4.2.1, 2.4.2.15
   Guanosine + hydrogenphosphate <=> Guanine + alpha-D-Ribose 1-phosphate  (cytosol)
   Genes: UEG_RS13535 or UEG_RS04090
   Rhea 13236; KEGG R02147; MetaNetX MNXR103345

8. 5-Nucleotidase (IMP), EC 3.1.3.5, 3.1.3.99
   Water + IMP => Inosine + hydrogenphosphate  (cytosol)
   Genes: UEG_RS16480
   Rhea 27721; KEGG R01126; MetaNetX MNXR102030

9. xanthine phosphoribosyltransferase, EC 2.4.2.22, 2.4.2.8
   5-Phospho-alpha-D-ribose 1-diphosphate + Xanthine => Diphosphate + Xanthosine 5-phosphate  (cytosol)
   Genes: 1158500.3.254.peg
   KEGG R02142; MetaNetX MNXR105243

10. Xanthine phosphoribosyltransferase, reversible, EC 2.4.2.22, 2.4.2.8
   Diphosphate + Xanthosine 5-phosphate <=> 5-Phospho-alpha-D-ribose 1-diphosphate + Xanthine  (cytosol)
   Genes: UEG_RS05795 or UEG_RS05300
   MetaNetX MNXR70076

Subsystem: Purine catabolism